Vitamin B2 metabolism in Vibrio parahaemolyticus AQ3810
Subsystem of AGORA2 Vibrio parahaemolyticus AQ3810, a genome-scale metabolic model of Vibrio parahaemolyticus AQ3810, version 2.01. It holds 13 reactions and 21 genes.

1. 3,4-Dihydroxy-2-butanone-4-phosphate synthase, EC 4.1.99.12
   D-ribulose 5-phosphate(2-) -> 3,4-dihydroxy-2-butanone 4-phosphate + Formate + H+  (cytosol)
   Genes: (D030_RS23860 or D030_RS20190 or D030_RS13935 or WP_050601946.1) and (D030_RS21540 or D030_RS23860)

2. riboflavin synthase, EC 2.5.1.9
   4-(1-D-Ribitylamino)-5-aminouracil + 3,4-dihydroxy-2-butanone 4-phosphate -> 6,7-Dimethyl-8-(1-D-ribityl)lumazine + 2 H2O + phosphate  (cytosol)
   Genes: WP_005440184.1 or D030_RS23855

3. riboflavin synthase, EC 2.5.1.9
   2 6,7-Dimethyl-8-(1-D-ribityl)lumazine -> 4-(1-D-Ribitylamino)-5-aminouracil + Riboflavin  (cytosol)
   Genes: D030_RS23865

4. Riboflavin Kinase, EC 2.7.1.26
   ATP + Riboflavin -> ADP + FMN + H+  (cytosol)
   Genes: D030_RS15620 and D030_RS15620

5. FMN Adenylyltransferase, EC 2.7.7.2
   ATP + FMN + H+ -> FAD + Diphosphate  (cytosol)
   Genes: D030_RS15620 and D030_RS15620

6. FMN reductase, EC 1.5.1.29
   FMN + H+ + NADH -> Reduced FMN + NAD+  (cytosol)
   Genes: WP_031842621.1

7. Ferroxidase, EC 1.16.3.1
   4 Fe2+ + 4 H+ + O2 -> 4 Fe3+ + 2 H2O  (cytosol)
   Genes: D030_RS01540 or D030_RS02060

8. GTP cyclohydrolase II, EC 3.5.4.25
   GTP + 3 H2O -> 2,5-Diamino-6-hydroxy-4-(5-phosphoribosylamino)-pyrimidine + Formate + 2 H+ + Diphosphate  (cytosol)
   Genes: D030_RS20190 or D030_RS23860 or D030_RS13935 or WP_050601946.1

9. diaminohydroxyphosphoribosylaminopyrimidine deaminase, EC 3.5.4.26
   2,5-Diamino-6-hydroxy-4-(5-phosphoribosylamino)-pyrimidine + H2O + H+ -> 5-Amino-6-(5-phosphoribosylamino)uracil + Ammonium  (cytosol)
   Genes: (D030_RS23870 or D030_RS23875) and (D030_RS23875 or D030_RS23870 or D030_RS02755)

10. 5-amino-6-(5-phosphoribosylamino)uracil reductase, EC 1.1.1.193
   5-Amino-6-(5-phosphoribosylamino)uracil + H+ + NADPH -> 5-Amino-6-(5-phosphoribitylamino)uracil + NADP+  (cytosol)
   Genes: (D030_RS23870 or D030_RS23875) or (D030_RS23875 or D030_RS23870)

11. pyrimidine phosphatase, EC 3.1.3.-
   5-Amino-6-(5-phosphoribitylamino)uracil + H2O -> 4-(1-D-Ribitylamino)-5-aminouracil + phosphate  (cytosol)

12. GTP diphosphokinase, EC 2.7.6.5
   ATP + GTP -> AMP + Guanosine 3-diphosphate 5-triphosphate + H+  (cytosol)
   Genes: D030_RS09675 or D030_RS17395 or WP_005490307.1

13. 5-Nucleotidase (dTMP), EC 3.1.3.35, 3.1.3.5, 3.1.3.89
   H2O + NMN -> phosphate + N-Ribosylnicotinamide  (cytosol)
   Genes: D030_RS05975 or D030_RS11200 or D030_RS00795

Genes: D030_RS23870, D030_RS23875, D030_RS23860, D030_RS20190, D030_RS13935, WP_050601946.1, D030_RS21540, D030_RS02755, D030_RS01540, D030_RS02060, D030_RS15620, WP_031842621.1, D030_RS09675, D030_RS17395, WP_005490307.1, D030_RS05975, D030_RS11200, D030_RS00795, WP_005440184.1, D030_RS23855, D030_RS23865